# Degradation of aromatic compounds - Wolbachia endosymbiont of Drosophila pseudotakahashii
KEGG pathway wev01220
Organism: Wolbachia endosymbiont of Drosophila pseudotakahashii (Prokaryotes > Bacteria > Alphaproteobacteria > Wolbachia)
Projected from a reference pathway through KEGG orthologs, so not all of it need apply to this organism.
Class: Pathway map

## Reactions
  Phenol => 4-Hydroxybenzoate. 4-Hydroxybenzoate <=> Phenol + CO2 (R01238, EC 4.1.1.61). Catalysed by flavin prenyltransferase: ONI09_05200.
